B_caccae (behzadk/ParaGEM): Nucleotide Metabolism
Organism: an organism or community that the file does not name
3 reactions and 3 genes.
The model file names no subsystems; reactions are grouped by the subsystem or pathway that their identifiers have in BiGG, VMH, KEGG or MetaCyc, so a group may be only a fragment of its pathway.

1. Adenylate kinase (Inorganic triphosphate) (ADK2), EC 2.7.4.3
   AMP + Inorganic triphosphate <=> ADP + Diphosphate  (cytosol)
   Genes: EDM19263_1

2. CMP deaminase (CMPDAi), EC 3.5.4.12
   CMP + H+ + H2O => Ammonium + UMP  (cytosol)
   Genes: EDM21164_1

3. CTP synthase  NH3 (CTPS1), EC 6.3.4.2
   ATP + Ammonium + UTP => ADP + CTP + 2 H+ + Phosphate  (cytosol)
   Genes: EDM22542_1

Genes: EDM19263_1, EDM21164_1, EDM22542_1